Cardiolipin Biosynthesis CL(20:2(11Z,14Z)/18:2(9Z,12Z)/20:4(5Z,8Z,11Z,14Z)/22:5(4Z,7Z,10Z,13Z,16Z)) (SMP0242612)

Organism: Homo sapiens
Category: Metabolite Pathway / Metabolic

Summary
Cardiolipin (CL) is an important component of the inner mitochondrial membrane where it constitutes about 20% of the total lipid composition. It is essential for the optimal function of numerous enzymes that are involved in mitochondrial energy metabolism (Wikipedia). Cardiolipin biosynthesis occurs mainly in the mitochondria, but there also exists an alternative synthesis route for CDP-diacylglycerol that takes place in the endoplasmic reticulum. This second route may supplement this pathway. All membrane-localized enzymes are coloured dark green in the image. First, dihydroxyacetone phosphate (or glycerone phosphate) from glycolysis is used by the cytosolic enzyme glycerol-3-phosphate dehydrogenase [NAD(+)] to synthesize sn-glycerol 3-phosphate. Second, the mitochondrial outer membrane enzyme glycerol-3-phosphate acyltransferase esterifies an acyl-group to the sn-1 position of sn-glycerol 3-phosphate to form 1-acyl-sn-glycerol 3-phosphate (lysophosphatidic acid or LPA). Third, the enzyme 1-acyl-sn-glycerol-3-phosphate acyltransferase converts LPA into phosphatidic acid (PA or 1,2-diacyl-sn-glycerol 3-phosphate) by esterifying an acyl-group to the sn-2 position of the glycerol backbone. PA is then transferred to the inner mitochondrial membrane to continue cardiolipin synthesis. Fourth, magnesium-dependent phosphatidate cytidylyltransferase catalyzes the conversion of PA into CDP-diacylglycerol. Fifth, CDP-diacylglycerol--glycerol-3-phosphate 3-phosphatidyltransferase synthesizes phosphatidylglycerophosphate (PGP). Sixth, phosphatidylglycerophosphatase and protein-tyrosine phosphatase dephosphorylates PGP to form phosphatidylglycerol (PG). Last, cardiolipin synthase catalyzes the synthesis of cardiolipin by transferring a phosphatidyl group from a second CDP-diacylglycerol to PG. It requires a divalent metal cation cofactor.

Proteins
Glycerol-3-phosphate dehydrogenase [NAD(+)], cytoplasmic (GPD1, P21695); 1-Acyl-sn-glycerol-3-phosphate acyltransferase epsilon (AGPAT5, Q9NUQ2); Phosphatidate cytidylyltransferase 2 (CDS2, O95674); CDP-diacylglycerol--glycerol-3-phosphate 3-phosphatidyltransferase, mitochondrial (PGS1, Q32NB8); Phosphatidylglycerophosphatase and protein-tyrosine phosphatase 1 (PTPMT1, Q8WUK0); Cardiolipin synthase (CRLS1, Q9UJA2); Glycerol-3-phosphate acyltransferase

Genes in the diagram
GPAM

Metabolites
CDP-DG(20:2(11Z,14Z)/18:2(9Z,12Z)); CDP-DG(20:4(5Z,8Z,11Z,14Z)/22:5(4Z,7Z,10Z,13Z,16Z)); Coenzyme A; Cytidine monophosphate; Cytidine triphosphate; Dihydroxyacetone phosphate; Eicosadienoyl-CoA; Glycerol 3-phosphate; Hydrogen Ion; Linoleoyl-CoA; LysoPA(20:2(11Z,14Z)/0:0); NAD; NADH; PA(20:2(11Z,14Z)/18:2(9Z,12Z)); PG(16:0/16:0); PGP(20:2(11Z,14Z)/18:2(9Z,12Z)); Phosphate; Pyrophosphate; Water

Reactions among these elements
1. Dihydroxyacetone phosphate + NADH => Glycerol 3-phosphate + NAD; catalyst: Glycerol-3-phosphate dehydrogenase [NAD(+)], cytoplasmic (GPD1)
2. Eicosadienoyl-CoA + Glycerol 3-phosphate => Coenzyme A + LysoPA(20:2(11Z,14Z)/0:0); catalyst: Glycerol-3-phosphate acyltransferase (GPAM)
3. LysoPA(20:2(11Z,14Z)/0:0) + Linoleoyl-CoA => PA(20:2(11Z,14Z)/18:2(9Z,12Z)) + Coenzyme A; catalyst: 1-Acyl-sn-glycerol-3-phosphate acyltransferase epsilon (AGPAT5)
4. Cytidine triphosphate + PA(20:2(11Z,14Z)/18:2(9Z,12Z)) => Pyrophosphate + CDP-DG(20:2(11Z,14Z)/18:2(9Z,12Z)); catalyst: Phosphatidate cytidylyltransferase 2 (CDS2)
5. CDP-DG(20:2(11Z,14Z)/18:2(9Z,12Z)) + Glycerol 3-phosphate => PGP(20:2(11Z,14Z)/18:2(9Z,12Z)) + Cytidine monophosphate; catalyst: CDP-diacylglycerol--glycerol-3-phosphate 3-phosphatidyltransferase, mitochondrial (PGS1)

References
PMID 16678169, PMID 21173190, PMID 22409430, PMID 16460752, PMID 24549054, PMID 7772607, PMID 14702039, PMID 17974005